Geraniol degradation in Escherichia coli J53
Subsystem of AGORA2 Escherichia coli J53, a genome-scale metabolic model of Escherichia coli J53, version 2.01. It holds 4 reactions and 8 genes.

1. geranyl-diphosphate diphosphate-lyase [(3R)-linalool-forming]
   Geranyl diphosphate + H2O <-> (3R)-Linalool + Diphosphate  (cytosol)
   Genes: WP_000424181.1 or OQE_RS07615

2. geranial:NAD+ oxidoreductase
   H2O + NAD+ + trans-Citral <-> Geranic acid + 2 H+ + NADH  (cytosol)
   Genes: OQE_RS19085 or WP_000799956.1

3. 3-hydroxy-5-methylhex-4-enoyl-CoA:NAD+ oxidoreductase
   3-Hydroxy-5-methylhex-4-enoyl-CoA + NAD+ <-> 5-Methyl-3-oxo-4-hexenoyl-CoA + H+ + NADH  (cytosol)
   Genes: OQE_RS00395 or OQE_RS14010

4. 3-hydroxy-3-(4-methylpent-3-en-1-yl)glutaryl-CoA acetate-lyase
   3-Hydroxy-3-(4-methylpent-3-en-1-yl)glutaryl-CoA <-> 7-Methyl-3-oxo-6-octenoyl-CoA + Acetate  (cytosol)
   Genes: WP_000224714.1 or OQE_RS18095

Genes: WP_000424181.1, OQE_RS07615, OQE_RS19085, WP_000799956.1, OQE_RS00395, OQE_RS14010, WP_000224714.1, OQE_RS18095